One subsystem of AGORA2 Clostridium clostridioforme 90A7, a genome-scale metabolic model of Clostridium clostridioforme 90A7, version 2.01: 159 reactions and 351 genes (part 2 of 2).

reaction | equation | compartment | EC | gene rule | PMID
Glycyl-L-proline transport via ABC system | ATP [cytosol] + Glycylproline [extracellular space] + Water [cytosol] => ADP [cytosol] + Glycylproline [cytosol] + proton [cytosol] + hydrogenphosphate [cytosol] | several | - | (HMPREF1082_RS03740 or HMPREF1082_RS13615 or HMPREF1082_RS06280 or HMPREF1082_RS17215 or HMPREF1082_RS18995 or HMPREF1082_RS03590 or HMPREF1082_RS01890 or HMPREF1082_RS19190 or HMPREF1082_RS26520 or HMPREF1082_RS01800 or HMPREF1082_RS13380) or (HMPREF1082_RS19180 or HMPREF1082_RS03580 or HMPREF1082_RS01810) or (HMPREF1082_RS17210 or HMPREF1082_RS13385 or HMPREF1082_RS19185 or HMPREF1082_RS26525 or HMPREF1082_RS01885 or HMPREF1082_RS18990 or HMPREF1082_RS03735 or HMPREF1082_RS01795 or HMPREF1082_RS13620 or HMPREF1082_RS03585 or HMPREF1082_RS06275) or (HMPREF1082_RS16725 or HMPREF1082_RS17220 or HMPREF1082_RS26545 or HMPREF1082_RS03720) or (HMPREF1082_RS03595 or HMPREF1082_RS13610 or HMPREF1082_RS01790 or HMPREF1082_RS06260 or HMPREF1082_RS01895 or HMPREF1082_RS09390 or HMPREF1082_RS19170 or HMPREF1082_RS19000 or HMPREF1082_RS13390) | -
Glycyl-L-tyrosine transport via ABC system | ATP [cytosol] + Glycyl-L-tyrosine [extracellular space] + Water [cytosol] => ADP [cytosol] + Glycyl-L-tyrosine [cytosol] + proton [cytosol] + hydrogenphosphate [cytosol] | several | - | (HMPREF1082_RS03740 or HMPREF1082_RS13615 or HMPREF1082_RS06280 or HMPREF1082_RS17215 or HMPREF1082_RS18995 or HMPREF1082_RS03590 or HMPREF1082_RS01890 or HMPREF1082_RS19190 or HMPREF1082_RS01800 or HMPREF1082_RS26520 or HMPREF1082_RS13380) or (HMPREF1082_RS03580 or HMPREF1082_RS01810 or HMPREF1082_RS19180) or (HMPREF1082_RS17210 or HMPREF1082_RS13385 or HMPREF1082_RS19185 or HMPREF1082_RS01885 or HMPREF1082_RS26525 or HMPREF1082_RS03735 or HMPREF1082_RS18990 or HMPREF1082_RS03585 or HMPREF1082_RS13620 or HMPREF1082_RS01795 or HMPREF1082_RS06275) or (HMPREF1082_RS16725 or HMPREF1082_RS17220 or HMPREF1082_RS03720 or HMPREF1082_RS26545) or (HMPREF1082_RS13390 or HMPREF1082_RS19170 or HMPREF1082_RS19000 or HMPREF1082_RS09390 or HMPREF1082_RS01895 or HMPREF1082_RS06260 or HMPREF1082_RS03595 or HMPREF1082_RS13610 or HMPREF1082_RS01790) | -
glycine reversible transport via sodium symport | Glycine [extracellular space] + Sodium [extracellular space] <=> Glycine [cytosol] + Sodium [cytosol] | several | - | HMPREF1082_RS18225 or HMPREF1082_RS01235 | -
H2O Transport via Diffusion | Water [extracellular space] <=> Water [cytosol] | several | - | - | -
hydrogen transport | Hydrogen [cytosol] <=> Hydrogen [extracellular space] | several | - | - | -
Heme transport via ABC system | ATP [cytosol] + Water [cytosol] + Protoheme [extracellular space] => ADP [cytosol] + proton [cytosol] + Protoheme [cytosol] + hydrogenphosphate [cytosol] | several | 3.6.3.41 | - | -
hexanesulfonate transport via ABC system | ATP [cytosol] + Water [cytosol] + hexanesulfonate [extracellular space] => ADP [cytosol] + proton [cytosol] + hexanesulfonate [cytosol] + hydrogenphosphate [cytosol] | several | - | (HMPREF1082_RS16740 or HMPREF1082_RS19920) and HMPREF1082_RS19930 and HMPREF1082_RS19925 | -
Mercury (Hg+2) ABC transporter | ATP [cytosol] + Water [cytosol] + Hg2+ [cytosol] => ADP [cytosol] + proton [cytosol] + Hg2+ [extracellular space] + hydrogenphosphate [cytosol] | several | - | HMPREF1082_RS26755 or HMPREF1082_RS28550 or HMPREF1082_RS16290 | -
Hypoxanthine Transport | Hypoxanthine [extracellular space] <=> Hypoxanthine [cytosol] | several | - | HMPREF1082_RS19655 or HMPREF1082_RS04120 or HMPREF1082_RS13050 or HMPREF1082_RS19275 or HMPREF1082_RS03920 | -
L-isoleucine transport via ABC system | ATP [cytosol] + Water [cytosol] + L-isoleucine [extracellular space] => ADP [cytosol] + proton [cytosol] + L-isoleucine [cytosol] + hydrogenphosphate [cytosol] | several | - | (HMPREF1082_RS15995 or HMPREF1082_RS03090 or HMPREF1082_RS11320 or HMPREF1082_RS05025 or HMPREF1082_RS26145 or HMPREF1082_RS20635 or HMPREF1082_RS06755 or HMPREF1082_RS06500) or (HMPREF1082_RS06480 or HMPREF1082_RS05045 or HMPREF1082_RS26125 or HMPREF1082_RS11315 or HMPREF1082_RS06735 or HMPREF1082_RS03070 or HMPREF1082_RS20615) or (HMPREF1082_RS03080 or HMPREF1082_RS11330 or HMPREF1082_RS06490 or HMPREF1082_RS05035 or HMPREF1082_RS20625 or HMPREF1082_RS26155 or HMPREF1082_RS16005 or HMPREF1082_RS06745) or (HMPREF1082_RS11325 or HMPREF1082_RS06495 or HMPREF1082_RS20630 or HMPREF1082_RS05030 or HMPREF1082_RS03085 or HMPREF1082_RS16000 or HMPREF1082_RS26150 or HMPREF1082_RS06750) or (HMPREF1082_RS06740 or HMPREF1082_RS11335 or HMPREF1082_RS05040 or HMPREF1082_RS20620 or HMPREF1082_RS03075 or HMPREF1082_RS26160 or HMPREF1082_RS06485 or HMPREF1082_RS16010) | -
L-isoleucine reversible transport via proton symport | proton [extracellular space] + L-isoleucine [extracellular space] <=> proton [cytosol] + L-isoleucine [cytosol] | several | - | HMPREF1082_RS03790 | -
isethionate transport via ABC system | ATP [cytosol] + Water [cytosol] + Isethionic acid [extracellular space] => ADP [cytosol] + proton [cytosol] + Isethionic acid [cytosol] + hydrogenphosphate [cytosol] | several | - | HMPREF1082_RS19925 and HMPREF1082_RS19930 and (HMPREF1082_RS16740 or HMPREF1082_RS19920) | -
Lactulose transport via proton symport | proton [extracellular space] + Lactulose [extracellular space] <=> proton [cytosol] + Lactulose [cytosol] | several | - | - | -
lactose transport via ABC system (import) | ATP [cytosol] + Water [cytosol] + Lactose [extracellular space] => ADP [cytosol] + proton [cytosol] + Lactose [cytosol] + hydrogenphosphate [cytosol] | several | - | HMPREF1082_RS22870 and unknown gene and HMPREF1082_RS22865 | -
L-cysteate transport via ABC system | L-cysteate(1-) [extracellular space] + ATP [cytosol] + Water [cytosol] => L-cysteate(1-) [cytosol] + ADP [cytosol] + proton [cytosol] + hydrogenphosphate [cytosol] | several | - | HMPREF1082_RS19925 and HMPREF1082_RS19930 and (HMPREF1082_RS19920 or HMPREF1082_RS16740) | -
L-leucine transport via ABC system | ATP [cytosol] + Water [cytosol] + L-leucine [extracellular space] => ADP [cytosol] + proton [cytosol] + L-leucine [cytosol] + hydrogenphosphate [cytosol] | several | - | (HMPREF1082_RS15995 or HMPREF1082_RS03090 or HMPREF1082_RS05025 or HMPREF1082_RS11320 or HMPREF1082_RS20635 or HMPREF1082_RS26145 or HMPREF1082_RS06500 or HMPREF1082_RS06755) or (HMPREF1082_RS03070 or HMPREF1082_RS06735 or HMPREF1082_RS20615 or HMPREF1082_RS11315 or HMPREF1082_RS05045 or HMPREF1082_RS26125 or HMPREF1082_RS06480) or (HMPREF1082_RS16005 or HMPREF1082_RS26155 or HMPREF1082_RS06745 or HMPREF1082_RS03080 or HMPREF1082_RS05035 or HMPREF1082_RS06490 or HMPREF1082_RS11330 or HMPREF1082_RS20625) or (HMPREF1082_RS11325 or HMPREF1082_RS06495 or HMPREF1082_RS20630 or HMPREF1082_RS05030 or HMPREF1082_RS03085 or HMPREF1082_RS16000 or HMPREF1082_RS06750 or HMPREF1082_RS26150) or (HMPREF1082_RS20620 or HMPREF1082_RS05040 or HMPREF1082_RS03075 or HMPREF1082_RS06485 or HMPREF1082_RS26160 or HMPREF1082_RS16010 or HMPREF1082_RS11335 or HMPREF1082_RS06740) | -
L-leucine reversible transport via proton symport | proton [extracellular space] + L-leucine [extracellular space] <=> proton [cytosol] + L-leucine [cytosol] | several | - | HMPREF1082_RS03790 | -
L-Lactate Reversible Transport via Proton Symport | proton [extracellular space] + L-lactate [extracellular space] <=> proton [cytosol] + L-lactate [cytosol] | several | - | HMPREF1082_RS23270 | -
maltohexaose transport via ABC system | ATP [cytosol] + Water [cytosol] + Maltohexaose [extracellular space] => ADP [cytosol] + proton [cytosol] + Maltohexaose [cytosol] + hydrogenphosphate [cytosol] | several | - | HMPREF1082_RS10615 or (HMPREF1082_RS09885 or HMPREF1082_RS10610) or HMPREF1082_RS06290 | -
Maltotriose transport via ABC system | ATP [cytosol] + Water [cytosol] + maltotriose [extracellular space] => ADP [cytosol] + proton [cytosol] + maltotriose [cytosol] + hydrogenphosphate [cytosol] | several | 3.6.3 | unknown gene and (HMPREF1082_RS09885 or HMPREF1082_RS10610) and HMPREF1082_RS06290 and HMPREF1082_RS10615 | -
maltose transport via ABC system | ATP [cytosol] + Water [cytosol] + Maltose [extracellular space] => ADP [cytosol] + proton [cytosol] + Maltose [cytosol] + hydrogenphosphate [cytosol] | several | 3.6.3.19 | HMPREF1082_RS06290 or ((HMPREF1082_RS04140 or HMPREF1082_RS03180) and (HMPREF1082_RS04145 or HMPREF1082_RS03315 or HMPREF1082_RS02610) and unknown gene) or (HMPREF1082_RS01005 or HMPREF1082_RS06290 or HMPREF1082_RS17255) or (unknown gene and HMPREF1082_RS22865 and HMPREF1082_RS22870) or (unknown gene and HMPREF1082_RS10615 and (HMPREF1082_RS09885 or HMPREF1082_RS10610)) | -
maltose transport via PEP:Pyr PTS | Maltose [extracellular space] + Phosphoenolpyruvate [cytosol] => Maltose 6-phosphate [cytosol] + Pyruvate [cytosol] | several | - | (HMPREF1082_RS14425 or HMPREF1082_RS05100) and unknown gene and HMPREF1082_RS23195 and (HMPREF1082_RS05100 or HMPREF1082_RS14425) | -
mannotriose transport via ABC transporter | ATP [cytosol] + Water [cytosol] + mannotriose (beta-1,4) [extracellular space] => ADP [cytosol] + proton [cytosol] + mannotriose (beta-1,4) [cytosol] + hydrogenphosphate [cytosol] | several | - | - | -
mannose transport via ABC transporter | ATP [cytosol] + Water [cytosol] + D-Mannose [extracellular space] => ADP [cytosol] + proton [cytosol] + D-Mannose [cytosol] + hydrogenphosphate [cytosol] | several | - | - | -
D-mannose transport via PEP:Pyr PTS | D-Mannose [extracellular space] + Phosphoenolpyruvate [cytosol] => D-Mannose 6-phosphate [cytosol] + Pyruvate [cytosol] | several | - | (HMPREF1082_RS04540 or HMPREF1082_RS15815) or (HMPREF1082_RS23195 and unknown gene and (HMPREF1082_RS04535 or HMPREF1082_RS03515 or HMPREF1082_RS15820) and (HMPREF1082_RS07590 or HMPREF1082_RS04530 or HMPREF1082_RS15825) and (HMPREF1082_RS03505 or HMPREF1082_RS04525 or HMPREF1082_RS07590 or HMPREF1082_RS15830)) | -
Melibiose transport in via symport, reversible | proton [extracellular space] + Melibiose [extracellular space] <=> proton [cytosol] + Melibiose [cytosol] | several | - | HMPREF1082_RS14755 | -
L-methionyl-L-alanine transport via ABC system | ATP [cytosol] + Water [cytosol] + L-methionyl-L-alanine [extracellular space] => ADP [cytosol] + proton [cytosol] + L-methionyl-L-alanine [cytosol] + hydrogenphosphate [cytosol] | several | - | (HMPREF1082_RS19190 or HMPREF1082_RS01890 or HMPREF1082_RS13380 or HMPREF1082_RS26520 or HMPREF1082_RS01800 or HMPREF1082_RS13615 or HMPREF1082_RS06280 or HMPREF1082_RS03740 or HMPREF1082_RS03590 or HMPREF1082_RS18995 or HMPREF1082_RS17215) or (HMPREF1082_RS01810 or HMPREF1082_RS03580 or HMPREF1082_RS19180) or (HMPREF1082_RS17210 or HMPREF1082_RS13385 or HMPREF1082_RS19185 or HMPREF1082_RS18990 or HMPREF1082_RS03735 or HMPREF1082_RS26525 or HMPREF1082_RS01885 or HMPREF1082_RS06275 or HMPREF1082_RS01795 or HMPREF1082_RS13620 or HMPREF1082_RS03585) or (HMPREF1082_RS16725 or HMPREF1082_RS03720 or HMPREF1082_RS26545 or HMPREF1082_RS17220) or (HMPREF1082_RS03595 or HMPREF1082_RS01790 or HMPREF1082_RS13610 or HMPREF1082_RS06260 or HMPREF1082_RS01895 or HMPREF1082_RS09390 or HMPREF1082_RS19170 or HMPREF1082_RS19000 or HMPREF1082_RS13390) | -
D-methionine transport via ABC system | ATP [cytosol] + Water [cytosol] + D-Methionine [extracellular space] => ADP [cytosol] + proton [cytosol] + D-Methionine [cytosol] + hydrogenphosphate [cytosol] | several | - | unknown gene and (WP_002574228.1 or HMPREF1082_RS18635) and HMPREF1082_RS18630 | -
L-methionine S-oxide transport via ABC system | ATP [cytosol] + Water [cytosol] + L-Methionine Sulfoxide [extracellular space] => ADP [cytosol] + proton [cytosol] + L-Methionine Sulfoxide [cytosol] + hydrogenphosphate [cytosol] | several | - | HMPREF1082_RS18630 and unknown gene and (WP_002574228.1 or HMPREF1082_RS18635) | -
L-methionine R-oxide transport via ABC system | ATP [cytosol] + Water [cytosol] + L-methionine-R-sulfoxide [extracellular space] => ADP [cytosol] + proton [cytosol] + L-methionine-R-sulfoxide [cytosol] + hydrogenphosphate [cytosol] | several | - | HMPREF1082_RS18630 and (HMPREF1082_RS18635 or WP_002574228.1) and unknown gene | -
L-methionine transport via ABC system | ATP [cytosol] + Water [cytosol] + L-methionine [extracellular space] => ADP [cytosol] + proton [cytosol] + L-methionine [cytosol] + hydrogenphosphate [cytosol] | several | - | HMPREF1082_RS18630 and unknown gene and (HMPREF1082_RS18635 or WP_002574228.1) | -
Menaquinone secretion (menaquinone 7) | Menaquinone 7 [extracellular space] => Menaquinone 7 [cytosol] | several | - | - | -
mannitol transport via PEP:Pyr PTS | D-Mannitol [extracellular space] + Phosphoenolpyruvate [cytosol] => D-Mannitol 1-phosphate [cytosol] + Pyruvate [cytosol] | several | - | (HMPREF1082_RS14360 or HMPREF1082_RS14365) and HMPREF1082_RS23195 and unknown gene and HMPREF1082_RS14350 and (HMPREF1082_RS14365 or HMPREF1082_RS14360) | -
manganese transport in via proton symport | proton [extracellular space] + Mn2+ [extracellular space] => proton [cytosol] + Mn2+ [cytosol] | several | - | - | -
MOPS transport via ABC system | ATP [cytosol] + Water [cytosol] + 3-(n-Morpholino)Propanesulfonic Acid [extracellular space] => ADP [cytosol] + proton [cytosol] + 3-(n-Morpholino)Propanesulfonic Acid [cytosol] + hydrogenphosphate [cytosol] | several | - | (HMPREF1082_RS19920 or HMPREF1082_RS16740) and HMPREF1082_RS19930 and HMPREF1082_RS19925 | -
methanesulfonate transport via ABC system (periplasm) | ATP [cytosol] + Water [cytosol] + methanesulfonate [extracellular space] => ADP [cytosol] + proton [cytosol] + methanesulfonate [cytosol] + hydrogenphosphate [cytosol] | several | - | HMPREF1082_RS19925 and HMPREF1082_RS19930 and (HMPREF1082_RS19920 or HMPREF1082_RS16740) | -
Sodium Proton Antiporter (H:Na Is 1:1) | proton [extracellular space] + Sodium [cytosol] <=> proton [cytosol] + Sodium [extracellular space] | several | - | (WP_002573945.1 or WP_002575004.1) or ((WP_002571766.1 or HMPREF1082_RS04190) and (WP_002575004.1 or WP_002573945.1)) | -
Transport of Ammonium ion | Ammonium [extracellular space] <=> Ammonium [cytosol] | several | 3.2.1.18 | - | -
NMN permease | NMN [extracellular space] => NMN [cytosol] | several | - | HMPREF1082_RS07930 | -
nitrite transport in via proton symport, reversible | proton [extracellular space] + Nitrite [extracellular space] <=> proton [cytosol] + Nitrite [cytosol] | several | - | WP_002590538.1 | -
nitrate transport via ABC system | ATP [cytosol] + Water [cytosol] + Nitrate [extracellular space] => ADP [cytosol] + proton [cytosol] + Nitrate [cytosol] + hydrogenphosphate [cytosol] | several | - | HMPREF1082_RS16730 | -
nitrate transport in via proton symport | proton [extracellular space] + Nitrate [extracellular space] => proton [cytosol] + Nitrate [cytosol] | several | - | WP_002590538.1 | -
O2 transport in via diffusion | O2 [extracellular space] => O2 [cytosol] | several | - | - | -
Octadecanoate transport via proton symport | proton [extracellular space] + octadecanoate (n-C18:0) [extracellular space] => proton [cytosol] + octadecanoate (n-C18:0) [cytosol] | several | - | - | -
Lead (Pb+2) ABC transporter | ATP [cytosol] + Water [cytosol] + Lead [cytosol] => ADP [cytosol] + proton [cytosol] + Lead [extracellular space] + hydrogenphosphate [cytosol] | several | - | HMPREF1082_RS26755 or HMPREF1082_RS28550 or HMPREF1082_RS16290 | -
L-phenylalanine reversible transport via proton symport | proton [extracellular space] + L-phenylalanine [extracellular space] <=> proton [cytosol] + L-phenylalanine [cytosol] | several | - | - | -
phosphate transport via ABC system | ATP [cytosol] + Water [cytosol] + hydrogenphosphate [extracellular space] => ADP [cytosol] + proton [cytosol] + 2 hydrogenphosphate [cytosol] | several | 3.6.3.27 | (HMPREF1082_RS13760 or HMPREF1082_RS26900) and (HMPREF1082_RS26905 or HMPREF1082_RS13765) and (HMPREF1082_RS09735 or HMPREF1082_RS26915 or HMPREF1082_RS13775) and (HMPREF1082_RS13770 or HMPREF1082_RS26910) | -
PIt6b irreversible | proton [extracellular space] + hydrogenphosphate [extracellular space] => proton [cytosol] + hydrogenphosphate [cytosol] | several | - | HMPREF1082_RS16685 | -
PIt7ir | 3 Sodium [extracellular space] + hydrogenphosphate [extracellular space] => 3 Sodium [cytosol] + hydrogenphosphate [cytosol] | several | - | HMPREF1082_RS10210 or HMPREF1082_RS12840 | -
Pantothenate transport via ECF transporter | ATP [cytosol] + Water [cytosol] + (R)-Pantothenate [extracellular space] => ADP [cytosol] + proton [cytosol] + hydrogenphosphate [cytosol] + (R)-Pantothenate [cytosol] | several | - | - | -
Pantothenate sodium symporter | Sodium [extracellular space] + (R)-Pantothenate [extracellular space] => Sodium [cytosol] + (R)-Pantothenate [cytosol] | several | - | HMPREF1082_RS19105 | -
Diphosphate export via proton symport | proton [cytosol] + Diphosphate [cytosol] => proton [extracellular space] + Diphosphate [extracellular space] | several | - | HMPREF1082_RS16685 | -
proline transporter | Sodium [extracellular space] + L-proline [extracellular space] <=> Sodium [cytosol] + L-proline [cytosol] | several | - | (HMPREF1082_RS18745 or HMPREF1082_RS19660) or HMPREF1082_RS01705 | -
Putrescine-ABC transport | ATP [cytosol] + Water [cytosol] + Putrescine [extracellular space] => ADP [cytosol] + proton [cytosol] + hydrogenphosphate [cytosol] + Putrescine [cytosol] | several | 3.6.3.31 | unknown gene and (HMPREF1082_RS06665 or HMPREF1082_RS26720 or HMPREF1082_RS27070) and HMPREF1082_RS26725 and HMPREF1082_RS26735 and unknown gene and HMPREF1082_RS26730 and unknown gene | -
riboflavin transport in via proton symport reversible | proton [extracellular space] + Riboflavin [extracellular space] <=> proton [cytosol] + Riboflavin [cytosol] | several | - | HMPREF1082_RS03410 or HMPREF1082_RS01480 | -
salicin transport via PEP:Pyr PTS | Phosphoenolpyruvate [cytosol] + Salicin [extracellular space] => Pyruvate [cytosol] + Salicin 6-phosphate [cytosol] | several | - | (HMPREF1082_RS23180 or HMPREF1082_RS08175) and unknown gene and (HMPREF1082_RS08175 or HMPREF1082_RS23180) and HMPREF1082_RS23195 and (HMPREF1082_RS23180 or HMPREF1082_RS08175) | -
D sorbitol transport via PEPPyr PTS | Phosphoenolpyruvate [cytosol] + D-glucitol [extracellular space] => Pyruvate [cytosol] + D-Sorbitol 6-phosphate [cytosol] | several | - | unknown gene and HMPREF1082_RS23195 and unknown genes | -
L-serine reversible transport via proton symport | proton [extracellular space] + L-serine [extracellular space] <=> proton [cytosol] + L-serine [cytosol] | several | - | - | -
Siroheme transport via ABC system | ATP [cytosol] + Water [cytosol] + Siroheme [extracellular space] => ADP [cytosol] + proton [cytosol] + hydrogenphosphate [cytosol] + Siroheme [cytosol] | several | - | - | -
sulfate transport in via proton symport | proton [extracellular space] + sulfate [extracellular space] <=> proton [cytosol] + sulfate [cytosol] | several | - | HMPREF1082_RS23085 | -
spermidine transport via ABC system | ATP [cytosol] + Water [cytosol] + Spermidine [extracellular space] => ADP [cytosol] + proton [cytosol] + hydrogenphosphate [cytosol] + Spermidine [cytosol] | several | 3.6.3.31 | (HMPREF1082_RS26720 or HMPREF1082_RS06665 or HMPREF1082_RS27070) and HMPREF1082_RS26725 and HMPREF1082_RS26735 and unknown gene and HMPREF1082_RS26730 and unknown genes | -
stachyose transport via ABC system (import) | ATP [cytosol] + Water [cytosol] + Stachyose [extracellular space] => ADP [cytosol] + proton [cytosol] + hydrogenphosphate [cytosol] + Stachyose [cytosol] | several | - | - | -
succinate transport via proton symport | proton [extracellular space] + Succinate [extracellular space] <=> proton [cytosol] + Succinate [cytosol] | several | - | - | -
sucrose transport via PEP:Pyr PTS | Phosphoenolpyruvate [cytosol] + Sucrose [extracellular space] => Pyruvate [cytosol] + Sucrose 6-phosphate [cytosol] | several | 2.7.1.69 | (HMPREF1082_RS23425 or HMPREF1082_RS22270) and unknown gene and HMPREF1082_RS23195 and (HMPREF1082_RS22270 or HMPREF1082_RS23425) | -
sulfoacetate transport via ABC system | ATP [cytosol] + Water [cytosol] + sulfoacetate [extracellular space] => ADP [cytosol] + proton [cytosol] + hydrogenphosphate [cytosol] + sulfoacetate [cytosol] | several | - | HMPREF1082_RS19925 and HMPREF1082_RS19930 and (HMPREF1082_RS19920 or HMPREF1082_RS16740) | -
taurine transport via ABC system | ATP [cytosol] + Water [cytosol] + Taurine [extracellular space] => ADP [cytosol] + proton [cytosol] + hydrogenphosphate [cytosol] + Taurine [cytosol] | several | 3.6.3.36 | (HMPREF1082_RS19930 and HMPREF1082_RS19925 and (HMPREF1082_RS16740 or HMPREF1082_RS19920)) or HMPREF1082_RS16730 | -
Thiamine Transport in via Proton Antiport | proton [cytosol] + Thiamin [extracellular space] <=> proton [extracellular space] + Thiamin [cytosol] | several | - | HMPREF1082_RS23310 or HMPREF1082_RS23300 | -
Trimethylamine transport via proton symport, reversible | proton [extracellular space] + trimethylamine [extracellular space] <=> proton [cytosol] + trimethylamine [cytosol] | several | - | - | -
trehalose transport via PEP:Pyr PTS | Phosphoenolpyruvate [cytosol] + Trehalose [extracellular space] => Pyruvate [cytosol] + alpha,alpha-Trehalose 6-phosphate [cytosol] | several | 2.7.1.69 | HMPREF1082_RS23195 and unknown gene and HMPREF1082_RS02060 and HMPREF1082_RS02060 | -
L-tyrosine reversible transport via proton symport | proton [extracellular space] + L-tyrosine [extracellular space] <=> proton [cytosol] + L-tyrosine [cytosol] | several | - | - | -
uracil transport in via proton symport | proton [extracellular space] + uracil [extracellular space] => proton [cytosol] + uracil [cytosol] | several | - | (HMPREF1082_RS23310 or HMPREF1082_RS23300) or (HMPREF1082_RS25330 or WP_002565310.1 or WP_002576547.1) | -
Urea Transport via Facilitate Diffusion | Urea [extracellular space] <=> Urea [cytosol] | several | - | - | -
L-valine transport via ABC system | ATP [cytosol] + Water [cytosol] + L-valine [extracellular space] => ADP [cytosol] + proton [cytosol] + hydrogenphosphate [cytosol] + L-valine [cytosol] | several | - | (HMPREF1082_RS06500 or HMPREF1082_RS06755 or HMPREF1082_RS20635 or HMPREF1082_RS26145 or HMPREF1082_RS05025 or HMPREF1082_RS11320 or HMPREF1082_RS03090 or HMPREF1082_RS15995) or (HMPREF1082_RS20615 or HMPREF1082_RS03070 or HMPREF1082_RS06735 or HMPREF1082_RS11315 or HMPREF1082_RS05045 or HMPREF1082_RS26125 or HMPREF1082_RS06480) or (HMPREF1082_RS03080 or HMPREF1082_RS05035 or HMPREF1082_RS11330 or HMPREF1082_RS06490 or HMPREF1082_RS20625 or HMPREF1082_RS16005 or HMPREF1082_RS26155 or HMPREF1082_RS06745) or (HMPREF1082_RS06750 or HMPREF1082_RS26150 or HMPREF1082_RS03085 or HMPREF1082_RS16000 or HMPREF1082_RS05030 or HMPREF1082_RS20630 or HMPREF1082_RS06495 or HMPREF1082_RS11325) or (HMPREF1082_RS05040 or HMPREF1082_RS20620 or HMPREF1082_RS03075 or HMPREF1082_RS06485 or HMPREF1082_RS26160 or HMPREF1082_RS16010 or HMPREF1082_RS06740 or HMPREF1082_RS11335) | -
L-valine reversible transport via proton symport | proton [extracellular space] + L-valine [extracellular space] <=> proton [cytosol] + L-valine [cytosol] | several | - | HMPREF1082_RS03790 | -
xanthine transport in via proton symport | proton [extracellular space] + Xanthine [extracellular space] => proton [cytosol] + Xanthine [cytosol] | several | - | HMPREF1082_RS08460 or HMPREF1082_RS10885 or HMPREF1082_RS05295 or WP_002577744.1 or WP_002590288.1 or WP_002571187.1 or HMPREF1082_RS11925 or HMPREF1082_RS04125 or WP_002575488.1 or HMPREF1082_RS10955 or HMPREF1082_RS03625 or HMPREF1082_RS09775 | -
D-xylose transport via ABC system | ATP [cytosol] + Water [cytosol] + aldehydo-D-xylose [extracellular space] => ADP [cytosol] + proton [cytosol] + hydrogenphosphate [cytosol] + aldehydo-D-xylose [cytosol] | several | - | unknown gene and HMPREF1082_RS15960 and unknown gene | -
zinc transport via ABC system | ATP [cytosol] + Water [cytosol] + Zinc [extracellular space] => ADP [cytosol] + proton [cytosol] + hydrogenphosphate [cytosol] + Zinc [cytosol] | several | 3.6.3.5 | HMPREF1082_RS09110 and HMPREF1082_RS09105 and HMPREF1082_RS09115 | -
Major Facilitator (Mfs) Tcdb:2.A.18.6.3 | L-glutamate [extracellular space] + Sodium [extracellular space] => L-glutamate [cytosol] + Sodium [cytosol] | several | - | (HMPREF1082_RS01405 or HMPREF1082_RS08670 or HMPREF1082_RS03775 or HMPREF1082_RS09705) or HMPREF1082_RS15770 or HMPREF1082_RS09920 | -
Y+Lat2 Utilized Transport | L-arginine [extracellular space] + Ornithine [cytosol] <=> L-arginine [cytosol] + Ornithine [extracellular space] | several | - | HMPREF1082_RS28275 or HMPREF1082_RS16615 or HMPREF1082_RS14245 | -
Major Facilitator(MFS) TCDB:2.A.1.14.6 | Chloride [extracellular space] <=> Chloride [cytosol] | several | - | - | -
7-Aminoclonazepam transport, reversible, hypothetical reaction | 7-Aminoclonazepam [extracellular space] <=> 7-Aminoclonazepam [cytosol] | several | - | - | -
7-Amino Nitrozepam transport, reversible, hypothetical reaction | 7-Amino Nitrozepam [extracellular space] <=> 7-Amino Nitrozepam [cytosol] | several | - | - | -
Chloramphenicol transport, reversible, hypothetical reaction | Chloramphenicol [extracellular space] <=> Chloramphenicol [cytosol] | several | - | - | -
Clonazepam transport, reversible, hypothetical reaction | Clonazepam [extracellular space] <=> Clonazepam [cytosol] | several | - | - | -
Nitrosochloramphenicol transport, reversible, hypothetical reaction | Nitrosochloramphenicol [extracellular space] <=> Nitrosochloramphenicol [cytosol] | several | - | - | -
Nitrazepam transport, reversible, hypothetical reaction | Nitrazepam, Benzalin, Neozepam [extracellular space] <=> Nitrazepam, Benzalin, Neozepam [cytosol] | several | - | - | -
Copper transport via ABC system | ATP [cytosol] + Cu2+ [extracellular space] + Water [cytosol] => ADP [cytosol] + Cu2+ [cytosol] + proton [cytosol] + hydrogenphosphate [cytosol] | several | 3.6.3.4 | HMPREF1082_RS16290 or HMPREF1082_RS28550 or HMPREF1082_RS26755 | -
Copper export via ATPase | ATP [cytosol] + Cu2+ [cytosol] + Water [cytosol] => ADP [cytosol] + Cu2+ [extracellular space] + proton [cytosol] + hydrogenphosphate [cytosol] | several | 3.6.3, 3.6.3.4 | HMPREF1082_RS26755 or HMPREF1082_RS28550 or HMPREF1082_RS16290 | -
H+/K+ Gastric/Non-Gastric P-ATPase And ABC ATPase | ATP [cytosol] + Water [cytosol] + potassium [extracellular space] => ADP [cytosol] + proton [extracellular space] + potassium [cytosol] + hydrogenphosphate [cytosol] | several | 3.6.3.10, 3.6.3.12 | HMPREF1082_RS25475 or HMPREF1082_RS25480 or HMPREF1082_RS25470 | -
potassium transport via uniport reversible (facilitated diffusion) | potassium [extracellular space] <=> potassium [cytosol] | several | - | - | -
potassium proton antiporter irreversible | proton [extracellular space] + potassium [cytosol] => proton [cytosol] + potassium [extracellular space] | several | - | (HMPREF1082_RS09100 or HMPREF1082_RS13065) or HMPREF1082_RS21175 or (HMPREF1082_RS21170 or WP_002575036.1 or HMPREF1082_RS13060 or HMPREF1082_RS25450 or HMPREF1082_RS09095) | -
magnesium transport via ABC system | ATP [cytosol] + Water [cytosol] + magnesium [extracellular space] => ADP [cytosol] + proton [cytosol] + magnesium [cytosol] + hydrogenphosphate [cytosol] | several | 3.6.3.2 | - | -
magnesium transport in/out via permease (no H+) | magnesium [cytosol] <=> magnesium [extracellular space] | several | - | (WP_038269992.1 or WP_002567947.1) or (HMPREF1082_RS13495 or HMPREF1082_RS03935) | -
D-ribose transport out via ABC system | ATP [cytosol] + Water [cytosol] + D-ribose [cytosol] => ADP [cytosol] + proton [cytosol] + hydrogenphosphate [cytosol] + D-ribose [extracellular space] | several | - | (HMPREF1082_RS18580 or HMPREF1082_RS01275) and (HMPREF1082_RS05135 or HMPREF1082_RS19300 or HMPREF1082_RS01285 or HMPREF1082_RS04085 or HMPREF1082_RS16200 or HMPREF1082_RS06385 or HMPREF1082_RS02640 or HMPREF1082_RS12810 or HMPREF1082_RS01540 or HMPREF1082_RS11250 or HMPREF1082_RS13990 or HMPREF1082_RS26875 or HMPREF1082_RS02365 or HMPREF1082_RS12740 or HMPREF1082_RS18590 or HMPREF1082_RS01105 or HMPREF1082_RS25920 or HMPREF1082_RS27315) and (HMPREF1082_RS02635 or HMPREF1082_RS02705 or HMPREF1082_RS08835 or HMPREF1082_RS12745 or HMPREF1082_RS02360 or HMPREF1082_RS22455 or HMPREF1082_RS15750 or HMPREF1082_RS23895 or HMPREF1082_RS19295 or HMPREF1082_RS05130 or HMPREF1082_RS13995 or HMPREF1082_RS01550 or HMPREF1082_RS01280 or HMPREF1082_RS28170 or HMPREF1082_RS04075 or HMPREF1082_RS12815 or HMPREF1082_RS25170 or HMPREF1082_RS16205 or HMPREF1082_RS25925 or HMPREF1082_RS01095 or HMPREF1082_RS18585 or HMPREF1082_RS13225 or HMPREF1082_RS00060 or HMPREF1082_RS27320) and (HMPREF1082_RS18595 or HMPREF1082_RS01290 or HMPREF1082_RS05125 or HMPREF1082_RS12820 or HMPREF1082_RS12805 or HMPREF1082_RS25175 or HMPREF1082_RS12735 or HMPREF1082_RS04070 or HMPREF1082_RS25915) | -
D-ribose transport via ABC system | ATP [cytosol] + Water [cytosol] + D-ribose [extracellular space] => ADP [cytosol] + proton [cytosol] + hydrogenphosphate [cytosol] + D-ribose [cytosol] | several | 3.6.3.17 | (HMPREF1082_RS16200 or HMPREF1082_RS06385 or HMPREF1082_RS01285 or HMPREF1082_RS04085 or HMPREF1082_RS05135 or HMPREF1082_RS19300 or HMPREF1082_RS18590 or HMPREF1082_RS01105 or HMPREF1082_RS12740 or HMPREF1082_RS27315 or HMPREF1082_RS25920 or HMPREF1082_RS12810 or HMPREF1082_RS01540 or HMPREF1082_RS02640 or HMPREF1082_RS13990 or HMPREF1082_RS11250 or HMPREF1082_RS26875 or HMPREF1082_RS02365) and (HMPREF1082_RS04075 or HMPREF1082_RS28170 or HMPREF1082_RS12815 or HMPREF1082_RS25925 or HMPREF1082_RS16205 or HMPREF1082_RS25170 or HMPREF1082_RS18585 or HMPREF1082_RS13225 or HMPREF1082_RS00060 or HMPREF1082_RS01095 or HMPREF1082_RS27320 or HMPREF1082_RS02635 or HMPREF1082_RS08835 or HMPREF1082_RS02705 or HMPREF1082_RS22455 or HMPREF1082_RS15750 or HMPREF1082_RS02360 or HMPREF1082_RS12745 or HMPREF1082_RS19295 or HMPREF1082_RS23895 or HMPREF1082_RS05130 or HMPREF1082_RS01280 or HMPREF1082_RS01550 or HMPREF1082_RS13995) and (HMPREF1082_RS12735 or HMPREF1082_RS25915 or HMPREF1082_RS04070 or HMPREF1082_RS12820 or HMPREF1082_RS18595 or HMPREF1082_RS01290 or HMPREF1082_RS05125 or HMPREF1082_RS25175 or HMPREF1082_RS12805) and (HMPREF1082_RS18580 or HMPREF1082_RS01275) | -

Subsystem: Transport, extracellular